One subsystem of AGORA 1.03 Rothia dentocariosa ATCC 17931, a genome-scale metabolic model of Rothia dentocariosa ATCC 17931: 7 reactions and 3 genes.

1. Deoxycytidine Deaminase, EC 3.5.4.5
   Deoxycytidine + H2O + H+ => Deoxyuridine + Ammonium  (cytosol)
   Genes: g.3274.peg.710

2. DUTP Diphosphatase, EC 3.6.1.-, 3.6.1.23, 3.6.1.9
   dUTP + H2O => dUMP + H+ + Diphosphate  (cytosol)
   Genes: g.3274.peg.727 or g.3274.peg.1349

3. 5-Nucleotidase (dUMP), EC 3.1.3.5, 3.1.3.89
   dUMP + H2O => Deoxyuridine + phosphate  (cytosol)

4. 5-Nucleotidase (UMP), EC 3.1.3.5
   H2O + UMP => phosphate + Uridine  (cytosol)

5. 5-Nucleotidase (CMP), EC 3.1.3.5, 3.1.3.91
   CMP + H2O => Cytidine + phosphate  (cytosol)

6. Cytidine Deaminase, EC 3.5.4.5
   Cytidine + H2O + H+ => Ammonium + Uridine  (cytosol)
   Genes: g.3274.peg.710

7. 5-Nucleotidase (dTMP), EC 3.1.3.35, 3.1.3.5, 3.1.3.89
   dTMP + H2O => phosphate + Thymidine  (cytosol)

Subsystem: Pyrimidine catabolism